1431450.3 (emmamglass/PATHGENN): Thiamine metabolism
Organism: Helicobacter pylori PMSS1
10 reactions and 9 genes.
The model file names no subsystems; reactions are grouped by the subsystem or pathway that their identifiers have in BiGG, VMH, KEGG or MetaCyc, so a group may be only a fragment of its pathway.
The model names genes by KEGG entries, such as hcn:HPB14_02445. These are probably homologs, not this organism's own genes.

1. Hydroxymethylpyrimidine Kinase (Phosphorylating) (rxn28046_c), EC 2.7.1.49
   Toxopyrimidine + ATP <-> ADP + H+ + 4-Amino-5-phosphomethyl-2-methylpyrimidine  (cytosol)
   Genes: hcn:HPB14_02445

2. Hydroxymethylpyrimidine Phosphokinase (rxn28109_c), EC 2.7.4.7
   4-Amino-5-phosphomethyl-2-methylpyrimidine + ATP <-> 4-Amino-2-methyl-5-diphosphomethylpyrimidine + ADP  (cytosol)
   Genes: hcn:HPB14_02445

3. Tmp-Ppase (rxn29006_c), EC 2.5.1.3
   4-Methyl-5--2-phosphoethyl-thiazole + H+ + 4-Amino-2-methyl-5-diphosphomethylpyrimidine <-> PPi + Thiamine phosphate  (cytosol)
   Genes: hpb:HELPY_0512

4. Rxnqt-4191.D (rxn33098_c), EC 3.1.3.-, 3.1.3.100, 3.1.3.2
   Thiamine phosphate + H2O -> Phosphate + H+ + Thiamin  (cytosol)
   Genes: psuu:Psuf_007680

5. Thiamine Pyrophosphokinase (rxn32226_c), EC 2.7.6.2
   Thiamin + ATP <-> TPP + AMP + H+  (cytosol)
   Genes: hpm:HPSJM_06470 or hpb:HELPY_1267

6. Thiamin Diphosphate Phosphohydrolase (rxn31790_c), EC 3.6.1.15
   H2O + TPP <-> Phosphate + H+ + Thiamine phosphate  (cytosol)
   Genes: psuu:Psuf_007680

7. ATP:thiamin-phosphate phosphotransferase (rxn38718_c), EC 2.7.4.16
   ATP + Thiamine phosphate -> ADP + TPP  (cytosol)
   Genes: vpr:Vpar_1042

8. 1-Deoxy-D-Xylulose-5-Phosphate Synthase (rxn27845_c), EC 2.2.1.7
   Pyruvate + H+ + Glyceraldehyde3-phosphate -> 1-deoxy-D-xylulose5-phosphate + CO2  (cytosol)
   Genes: hpn:HPIN_01595

9. Thiamin Hydrolase (rxn32104_c), EC 3.5.99.2
   4-Methyl-5--2-hydroxyethyl-thiazole + Toxopyrimidine -> H2O + Thiamin  (cytosol)
   Genes: hpb:HELPY_1263

10. Hydroxyethylthiazole Kinase (rxn31983_c), EC 2.7.1.50
   ATP + 4-Methyl-5--2-hydroxyethyl-thiazole <-> ADP + H+ + 4-Methyl-5--2-phosphoethyl-thiazole  (cytosol)
   Genes: hpl:HPB8_1055

Genes: hcn:HPB14_02445, hpm:HPSJM_06470, hpb:HELPY_1267, hpn:HPIN_01595, psuu:Psuf_007680, hpb:HELPY_0512, hpb:HELPY_1263, hpl:HPB8_1055, vpr:Vpar_1042